androgen biosynthesis in an organism or community that the file does not name
Subsystem of filtered-Reactions.tbl (DriesClose/Validation-PaRMMoSaHN), a genome-scale metabolic model of an organism or community that the file does not name. It holds 5 reactions and 5 genes.

reaction | equation | compartment | EC | gene rule | PMID
Testosterone:NADP+ 17-oxidoreductase | NADP + Testosterone <=> H+ + NADPH + Androstenedione | cytosol | 1.1.1.64 | KDHFCO_01455 or KDHFCO_01865 or KDHFCO_06540 or KDHFCO_10675 | -
5alpha-pregnane-3,20-dione:NADP+ 5-oxidoreductase | H+ + NADPH + Progesterone => NADP + 5alpha-Pregnane-3,20-dione | cytosol | 1.3.1.22, 1.3.1.4, 1.3.1.30 | KDHFCO_06800 | -
5alpha-cholestan-3-one:NADP+ delta4-oxidoreductase | H+ + NADPH + Cholestenone => NADP + 5alpha-Cholestan-3-one | cytosol | 1.3.1.22, 1.3.1.4, 1.3.1.30 | KDHFCO_06800 | -
4,5alpha-dihydrocortisone:NADP+ delta4-oxidoreductase | H+ + NADPH + Cortisone => NADP + 4,5alpha-Dihydrocortisone | cytosol | 1.3.1.22, 1.3.1.4, 1.3.1.30 | KDHFCO_06800 | -
5alpha-Dihydrodeoxycorticosterone:NADP+ 5-oxidoreductase | H+ + NADPH + DOC => NADP + Allopregnane-21-ol-3,20-dione | cytosol | 1.3.1.22, 1.3.1.4, 1.3.1.30 | KDHFCO_06800 | -